A KEGG organism pathway
Organism: Methylomonas sp. UP202 (Prokaryotes > Bacteria > other Gammaproteobacteria > Methylomonas)
Genes are placed on KEGG's reference pathway by orthology. The organism may not use every step.
Only part of this genome's gene assignments is listed here.

Reaction sequence 1 (genes listed for only part of it):
(1) trans,trans-Farnesyl diphosphate => Presqualene diphosphate. 2 trans,trans-Farnesyl diphosphate <=> Diphosphate + Presqualene diphosphate (R00702, EC 2.5.1.96). Catalysed by 4,4'-diapophytoene synthase: QC632_07175.
(2) Presqualene diphosphate => 4,4'-Diapophytoene. Presqualene diphosphate <=> 4,4'-Diapophytoene + Diphosphate (R09793, EC 2.5.1.96). Catalysed by 4,4'-diapophytoene synthase: QC632_07175.
(3) 4,4'-Diapophytoene => 4,4'-Diaponeurosporene. 4,4'-Diapophytoene + 3 FAD <=> 4,4'-Diaponeurosporene + 3 FADH2 (R07653, EC 1.3.8.2). Catalysed by 4,4'-diapophytoene desaturase: crtI (QC632_06165).
(4) 4,4'-Diaponeurosporene => 4,4'-Diaponeurosporen-4-al. 4,4'-Diaponeurosporene + 2 Reduced acceptor + 2 Oxygen <=> 4,4'-Diaponeurosporen-4-al + 2 Acceptor + 3 H2O (R09727, EC 1.14.99.44). Catalysed by diapolycopene oxygenase: crtI (QC632_06155).
(5) 4,4'-Diaponeurosporen-4-al => 4,4'-Diaponeurosporenic acid. 4,4'-Diaponeurosporen-4-al + Reduced acceptor + Oxygen <=> 4,4'-Diaponeurosporenic acid + Acceptor + H2O (R09728, EC 1.2.99.-). Catalysed by diapolycopene oxygenase: crtI.
(6) 4,4'-Diaponeurosporenic acid => Glucosyl-4,4'-diaponeurosporenoate. Reaction R07655.
(7) Glucosyl-4,4'-diaponeurosporenoate => Staphyloxanthin. Reaction R07656.

Further reactions:
  4,4'-Diaponeurosporene => 4,4'-Diaponeurosporenic acid. 4,4'-Diaponeurosporene + 3 Reduced acceptor + 3 Oxygen <=> 4,4'-Diaponeurosporenic acid + 3 Acceptor + 4 H2O (R07654). Catalysed by diapolycopene oxygenase: crtI.
  4,4'-Diaponeurosporene => 4,4'-Diapolycopene. 4,4'-Diaponeurosporene + FAD <=> 4,4'-Diapolycopene + FADH2 (R09746, EC 1.3.8.2). Catalysed by 4,4'-diapophytoene desaturase: crtI.
  4,4'-Diapolycopene => 4,4'-Diapolycopenedial. 4,4'-Diapolycopene + 4 Reduced acceptor + 4 Oxygen <=> 4,4'-Diapolycopenedial + 4 Acceptor + 6 H2O (R09671, EC 1.14.99.44). Catalysed by diapolycopene oxygenase: crtI.
  4,4'-Diapolycopenedial => 4,4'-Diapolycopene-4,4'-dioate. 4,4'-Diapolycopenedial + 2 H2O + 2 Acceptor <=> 4,4'-Diapolycopene-4,4'-dioate + 2 Reduced acceptor (R11914, EC 1.2.99.10). Catalysed by 4,4'-diapolycopenoate synthase: QC632_06160.

The pathway described above: Carotenoid biosynthesis - Methylomonas sp. UP202
KEGG pathway meup00906
Class: Metabolism > Metabolism of terpenoids and polyketides
